Pathway: Protein export - Wolbachia endosymbiont of Spodoptera picta
KEGG pathway wes03060
Organism: Wolbachia endosymbiont of Spodoptera picta (Prokaryotes > Bacteria > Alphaproteobacteria > Wolbachia)
Derived from the reference map by orthology, which does not show that the pathway is active here.
Class: Genetic Information Processing > Folding, sorting and degradation

The protein export is the active transport of proteins from the cytoplasm to the exterior of the cell, or to the periplasmic compartment in Gram-negative bacteria. The sec dependent pathway is the general protein export system that transports newly synthesized proteins into or across the cell membrane. The translocation channel is formed from a conserved trimeric membrane protein complex, called the Sec61/SecY complex. The twin-arginine translocation (Tat) pathway is another protein transport system that transports folded proteins in bacteria, archaea, and chloroplasts. Many Tat systems comprise three functionally different membrane proteins, TatA, TatB, and TatC, but TatA and TatE seem to have overlapping functions, with TatA having by far the more important role.

Genes:
* secY (JKF54_05215): preprotein translocase subunit SecY [K03076]
* secE (JKF54_02230): preprotein translocase subunit SecE [K03073]
* secG (JKF54_05425): preprotein translocase subunit SecG [K03075]
* secD (JKF54_01705): protein translocase subunit SecD [K03072]
* secF (JKF54_00575): protein translocase subunit SecF [K03074]
* yajC (JKF54_05455): preprotein translocase subunit YajC [K03210]
* yidC (JKF54_00585): membrane protein insertase YidC [K03217]
* secA (JKF54_06065): preprotein translocase subunit SecA [K03070; EC 7.4.2.8]
* secB (JKF54_04750): protein-export chaperone SecB [K03071]
* ffh (JKF54_04465): signal recognition particle protein [K03106; EC 3.6.5.4]
* ftsY (JKF54_05570): signal recognition particle-docking protein FtsY [K03110]
* JKF54_00805: twin-arginine translocase TatA/TatE family subunit [K03116]
* tatC (JKF54_06020): twin-arginine translocase subunit TatC [K03118]
* lepB (JKF54_05595): signal peptidase I [K03100; EC 3.4.21.89]
* lspA (JKF54_01810): signal peptidase II [K03101; EC 3.4.23.36]
